Peptidoglycan biosynthesis - Geobacter sp. FeAm09
KEGG pathway gef00550
Organism: Geobacter sp. FeAm09 (Prokaryotes > Bacteria > Thermodesulfobacteriota > Geobacter)
The steps and any description are KEGG's general ones. This genome's genes are matched to them by orthology.
Class: Metabolism > Glycan biosynthesis and metabolism

## Reactions
  UDP-N-acetyl-3-(1-carboxyvinyl)-D-glucosamine => UDP-N-acetylmuramate. UDP-N-acetylmuramate + NAD+ <=> UDP-N-acetyl-3-(1-carboxyvinyl)-D-glucosamine + NADH + H+ (R03191, EC 1.3.1.98). Catalysed by UDP-N-acetylmuramate dehydrogenase: murB (FO488_01600).
  UDP-N-acetylmuramate => UDP-N-acetylmuramoyl-L-alanine. ATP + UDP-N-acetylmuramate + L-Alanine <=> ADP + Orthophosphate + UDP-N-acetylmuramoyl-L-alanine (R03193, EC 6.3.2.8). Catalysed by UDP-N-acetylmuramate--alanine ligase: FO488_01605.
  UDP-N-acetylmuramoyl-L-alanine => UDP-N-acetylmuramoyl-L-alanyl-D-glutamate. ATP + UDP-N-acetylmuramoyl-L-alanine + D-Glutamate <=> ADP + Orthophosphate + UDP-N-acetylmuramoyl-L-alanyl-D-glutamate (R02783, EC 6.3.2.9). Catalysed by UDP-N-acetylmuramoylalanine--D-glutamate ligase: murD (FO488_01620).
  UDP-N-acetylmuramoyl-L-alanyl-gamma-D-glutamyl-L-lysine + D-Alanyl-D-alanine => UDPMurNAc(oyl-L-Ala-D-gamma-Glu-L-Lys-D-Ala-D-Ala). ATP + UDP-N-acetylmuramoyl-L-alanyl-gamma-D-glutamyl-L-lysine + D-Alanyl-D-alanine <=> ADP + Orthophosphate + UDPMurNAc(oyl-L-Ala-D-gamma-Glu-L-Lys-D-Ala-D-Ala) (R04573, EC 6.3.2.10). Catalysed by UDP-N-acetylmuramoyl-tripeptide--D-alanyl-D-alanine ligase: FO488_01630.
  UDPMurNAc(oyl-L-Ala-D-gamma-Glu-L-Lys-D-Ala-D-Ala) + di-trans,poly-cis-Undecaprenyl phosphate => MurAc(oyl-L-Ala-D-gamma-Glu-L-Lys-D-Ala-D-Ala)-diphospho-undecaprenol. UDPMurNAc(oyl-L-Ala-D-gamma-Glu-L-Lys-D-Ala-D-Ala) + di-trans,poly-cis-Undecaprenyl phosphate <=> UMP + MurAc(oyl-L-Ala-D-gamma-Glu-L-Lys-D-Ala-D-Ala)-diphospho-undecaprenol (R05629, EC 2.7.8.13). Catalysed by phospho-N-acetylmuramoyl-pentapeptide-transferase: FO488_01625.
  MurAc(oyl-L-Ala-D-gamma-Glu-L-Lys-D-Ala-D-Ala)-diphospho-undecaprenol => Undecaprenyl-diphospho-N-acetylmuramoyl-(N-acetylglucosamine)-L-alanyl-gamma-D-glutamyl-L-lysyl-D-alanyl-D-alanine. MurAc(oyl-L-Ala-D-gamma-Glu-L-Lys-D-Ala-D-Ala)-diphospho-undecaprenol + UDP-N-acetyl-alpha-D-glucosamine <=> Undecaprenyl-diphospho-N-acetylmuramoyl-(N-acetylglucosamine)-L-alanyl-gamma-D-glutamyl-L-lysyl-D-alanyl-D-alanine + UDP (R05662, EC 2.4.1.227). Catalysed by UDP-N-acetylglucosamine--N-acetylmuramyl-(pentapeptide) pyrophosphoryl-undecaprenol N-acetylglucosamine transferase: murG (FO488_01610).
  UDP-N-acetylmuramoyl-L-alanyl-D-glutamate => UDP-N-acetylmuramoyl-L-alanyl-gamma-D-glutamyl-meso-2,6-diaminopimelate. ATP + UDP-N-acetylmuramoyl-L-alanyl-D-glutamate + meso-2,6-Diaminoheptanedioate <=> ADP + Orthophosphate + UDP-N-acetylmuramoyl-L-alanyl-gamma-D-glutamyl-meso-2,6-diaminopimelate (R02788, EC 6.3.2.13). Catalysed by UDP-N-acetylmuramoyl-L-alanyl-D-glutamate--2,6-diaminopimelate ligase: FO488_01635.
  UDP-N-acetylmuramoyl-L-alanyl-gamma-D-glutamyl-meso-2,6-diaminopimelate + D-Alanyl-D-alanine => UDP-N-acetylmuramoyl-L-alanyl-D-glutamyl-6-carboxy-L-lysyl-D-alanyl-D-alanine. ATP + UDP-N-acetylmuramoyl-L-alanyl-gamma-D-glutamyl-meso-2,6-diaminopimelate + D-Alanyl-D-alanine <=> ADP + Orthophosphate + UDP-N-acetylmuramoyl-L-alanyl-D-glutamyl-6-carboxy-L-lysyl-D-alanyl-D-alanine (R04617, EC 6.3.2.10). Catalysed by UDP-N-acetylmuramoyl-tripeptide--D-alanyl-D-alanine ligase: FO488_01630.
  UDP-N-acetylmuramoyl-L-alanyl-D-glutamyl-6-carboxy-L-lysyl-D-alanyl-D-alanine + di-trans,poly-cis-Undecaprenyl phosphate => Undecaprenyl-diphospho-N-acetylmuramoyl-L-alanyl-D-glutamyl-meso-2,6-diaminopimeloyl-D-alanyl-D-alanine. UDP-N-acetylmuramoyl-L-alanyl-D-glutamyl-6-carboxy-L-lysyl-D-alanyl-D-alanine + di-trans,poly-cis-Undecaprenyl phosphate <=> UMP + Undecaprenyl-diphospho-N-acetylmuramoyl-L-alanyl-D-glutamyl-meso-2,6-diaminopimeloyl-D-alanyl-D-alanine (R05630, EC 2.7.8.13). Catalysed by phospho-N-acetylmuramoyl-pentapeptide-transferase: FO488_01625.
  Undecaprenyl-diphospho-N-acetylmuramoyl-L-alanyl-D-glutamyl-meso-2,6-diaminopimeloyl-D-alanyl-D-alanine => Undecaprenyl-diphospho-N-acetylmuramoyl-(N-acetylglucosamine)-L-alanyl-D-glutamyl-meso-2,6-diaminopimeloyl-D-alanyl-D-alanine. Undecaprenyl-diphospho-N-acetylmuramoyl-L-alanyl-D-glutamyl-meso-2,6-diaminopimeloyl-D-alanyl-D-alanine + UDP-N-acetyl-alpha-D-glucosamine <=> Undecaprenyl-diphospho-N-acetylmuramoyl-(N-acetylglucosamine)-L-alanyl-D-glutamyl-meso-2,6-diaminopimeloyl-D-alanyl-D-alanine + UDP (R05032, EC 2.4.1.227). Catalysed by UDP-N-acetylglucosamine--N-acetylmuramyl-(pentapeptide) pyrophosphoryl-undecaprenol N-acetylglucosamine transferase: murG.
  UDP-N-acetyl-3-(1-carboxyvinyl)-D-glucosamine => UDP-N-acetylmuramate. UDP-N-acetylmuramate + NADP+ <=> UDP-N-acetyl-3-(1-carboxyvinyl)-D-glucosamine + NADPH + H+ (R03192, EC 1.3.1.98). Catalysed by UDP-N-acetylmuramate dehydrogenase: murB.
  trans,trans-Farnesyl diphosphate => di-trans,poly-cis-Undecaprenyl diphosphate. trans,trans-Farnesyl diphosphate + 8 Isopentenyl diphosphate <=> di-trans,poly-cis-Undecaprenyl diphosphate + 8 Diphosphate (R06447, EC 2.5.1.31). Catalysed by undecaprenyl diphosphate synthase: FO488_13555.
  di-trans,poly-cis-Undecaprenyl diphosphate => di-trans,poly-cis-Undecaprenyl phosphate. di-trans,poly-cis-Undecaprenyl diphosphate + H2O <=> di-trans,poly-cis-Undecaprenyl phosphate + Orthophosphate (R05627, EC 3.6.1.27). Catalysed by undecaprenyl-diphosphatase: uppP (FO488_01185).

## Other genes on the map
  FO488_03185: PBP1A family penicillin-binding protein [K05366; EC 2.4.99.28, 3.4.16.4]
  FO488_15100: PBP1A family penicillin-binding protein [K21464; EC 2.4.99.28, 3.4.16.4]
  ftsW (FO488_01615): putative lipid II flippase FtsW [K03588; EC 2.4.99.28]
  rodA (FO488_08030): rod shape-determining protein RodA [K05837; EC 2.4.99.28]
  mrdA (FO488_08025): penicillin-binding protein 2 [K05515; EC 3.4.16.4]
  FO488_01640: PASTA domain-containing protein [K03587; EC 3.4.16.4]
